UBIQUINONE AND OTHER TERPENOID-QUINONE SYNTHESIS in an organism or community that the file does not name
Subsystem of reduced_model_S22 (LewisLabUCSD/iCHO3K), a genome-scale metabolic model of an organism or community that the file does not name. It holds 20 reactions and 7 genes.

1. Sulfide:quinone oxidoreductase, mitochondrial (SQOR2m)
   2 proton + ubiquinone-10 + reduced glutathione + hydrosulfide => ubiquinol-10 + s-sulfanylglutathione  (mitochondrion)
   Genes: Sqor

2. Sulfide:quinone oxidoreductase, mitochondrial (SQORm)
   ubiquinone-10 + hydrosulfide + hydrogen cyanide => ubiquinol-10 + thiocyanate  (mitochondrion)
   Genes: Sqor

3. 3,4 Hydroxyphenyl lactate formation (34HPLFM), EC 1.1.1.222, 1.1.1.237
   proton + nicotinamide adenine dinucleotide - reduced + 3-(4-hydroxyphenyl)pyruvate => nicotinamide adenine dinucleotide + 3 4 hydroxyphenyl lactate c9h9o4  (mitochondrion)
   Genes: Mdh2

4. 4-hydroxycinnamate formation (T4HCINNMFM), EC 4.2.1.-
   3 4 hydroxyphenyl lactate c9h9o4 => h2o + 4-Coumarate  (mitochondrion)

5. p-coumaroyl-CoA formation (COUCOAFm), EC 6.2.1.12
   coenzyme a + atp c10h12n5o13p3 + 4-Coumarate => amp c10h12n5o7p + diphosphate + p coumaroyl coa c30h38n7o18p3s1  (mitochondrion)

6. 4-hydroxybenzoyl-CoA formation (4HBZCOAFm)
   h2o + coenzyme a + nicotinamide adenine dinucleotide + p coumaroyl coa c30h38n7o18p3s1 => acetyl-coa + proton + nicotinamide adenine dinucleotide - reduced + 4 hydroxybenoyl coa c28h36n7o18p3s  (mitochondrion)

7. 4-hydroxybenzoate formation (4HBZFm), EC 3.1.2.23
   h2o + 4 hydroxybenoyl coa c28h36n7o18p3s => coenzyme a + proton + 4-hydroxybenzoate  (mitochondrion)

8. Hydroxybenzoate Decaprenyltransferase (HBZOPT10m), EC 2.5.1.39
   all trans decaprenyl diphosphate + 4-hydroxybenzoate => diphosphate + 3-decaprenyl-4-hydroxybenzoate  (mitochondrion)
   Genes: Coq2

9. Hydroxylation of 3-Decaprenyl-4-hydroxybenzoate (NADH) (3DPHBH1)
   proton + nicotinamide adenine dinucleotide - reduced + o2 + 3-decaprenyl-4-hydroxybenzoate => h2o + nicotinamide adenine dinucleotide + 3-decaprenyl-4,5-dihdydroxybenzoate  (mitochondrion)
   Genes: Coq6

10. dihydroxydecaprenylbenzoate methyltransferase (DHDPBMTm)
   s-adenosyl-l-methionine + 3-decaprenyl-4,5-dihdydroxybenzoate => proton + s-adenosyl-l-homocysteine + 3-decaprenyl-4-hydroxy-5-methoxybenzoate  (mitochondrion)
   Genes: Coq3

11. 3-Decaprenyl-4-hydroxy-5-methoxybenzoate decarboxylation (DPHMBDCm), EC 4.1.1
   proton + 3-decaprenyl-4-hydroxy-5-methoxybenzoate => co2 + 2-decaprenyl-6-methoxyphenol  (mitochondrion)

12. Ubiquinone biosynthesis monooxgenase COQ6 (COQ6m)
   o2 + 2-decaprenyl-6-methoxyphenol => h2o + 2-decaprenyl-6-methoxy-1,4-benzoquinone  (mitochondrion)
   Genes: Coq6

13. Ubiquinone biosynthesis methyltransferase COQ5 (COQ5m)
   s-adenosyl-l-methionine + 2-decaprenyl-6-methoxy-1,4-benzoquinone => proton + s-adenosyl-l-homocysteine + 2-decaprenyl-3-methyl-6-methoxy-1,4-benzoquinone  (mitochondrion)
   Genes: Coq5

14. Ubiquinone biosynthesis COQ7 (COQ7m)
   proton + o2 + nicotinamide adenine dinucleotide phosphate - reduced + 2-decaprenyl-3-methyl-6-methoxy-1,4-benzoquinone => h2o + nicotinamide adenine dinucleotide phosphate + 2-decaprenyl-3-methyl-5-hydroxy-6-methoxy-1,4-benzoquinone  (mitochondrion)
   Genes: Coq7

15. methyltransferase COQ3 (COQ3m)
   s-adenosyl-l-methionine + 2-decaprenyl-3-methyl-5-hydroxy-6-methoxy-1,4-benzoquinone => proton + ubiquinone-10 + s-adenosyl-l-homocysteine  (mitochondrion)
   Genes: Coq3

16. HMR 6907 (HMR_6907)
   3 proton + o2 + nicotinamide adenine dinucleotide phosphate - reduced + 2-decaprenyl-6-methoxyphenol => h2o + nicotinamide adenine dinucleotide phosphate + 2-methoxy-6-all trans-decaprenyl-2-methoxy-1,4-benzoquinol  (mitochondrion)
   Genes: Coq6

17. 2-Methoxy-6-Polyprenyl-1, 4-Benzoquinol Methylase (HMR_6908)
   s-adenosyl-l-methionine + 2-methoxy-6-all trans-decaprenyl-2-methoxy-1,4-benzoquinol => proton + s-adenosyl-l-homocysteine + 6-methoxy-3-methyl-2-all-trans-decaprenyl-1,4-benzoquinol  (mitochondrion)
   Genes: Coq5

18. HMR 6909 (HMR_6909)
   proton + o2 + nicotinamide adenine dinucleotide phosphate - reduced + 6-methoxy-3-methyl-2-all-trans-decaprenyl-1,4-benzoquinol => h2o + nicotinamide adenine dinucleotide phosphate + 3-demethylubiquinol-10  (mitochondrion)
   Genes: Coq7

19. 3-Demethylubiquinol 3-O-Methyltransferase (HMR_6910)
   s-adenosyl-l-methionine + 3-demethylubiquinol-10 => 3 proton + ubiquinol-10 + s-adenosyl-l-homocysteine  (mitochondrion)
   Genes: Coq3

20. Hydroxylation of 3-Decaprenyl-4-hydroxybenzoate (NADPH) (3DPHBH2)
   proton + o2 + nicotinamide adenine dinucleotide phosphate - reduced + 3-decaprenyl-4-hydroxybenzoate => h2o + nicotinamide adenine dinucleotide phosphate + 3-decaprenyl-4,5-dihdydroxybenzoate  (mitochondrion)
   Genes: Coq6

Genes: Sqor, Mdh2, Coq6, Coq3, Coq5, Coq7, Coq2